Histidine metabolism in Saccharomyces cerevisiae S288C
Subsystem of The Consensus Genome-Scale Metabolic Model of Yeast (hongzhonglu/digital_cell_course), a genome-scale metabolic model of Saccharomyces cerevisiae S288C. It holds 11 reactions and 8 genes.

reaction | equation | compartment | EC | gene rule | PMID
r_0225: ATP phosphoribosyltransferase | ATP + PRPP -> 5-phosphoribosyl-ATP + diphosphate | cytoplasm | 2.4.2.17 | HIS1 | -
r_0910: phosphoribosyl-ATP pyrophosphatase | 5-phosphoribosyl-ATP + H2O -> 1-(5-phosphoribosyl)-5'-AMP + diphosphate + H+ | cytoplasm | 1.1.1.23, 3.5.4.19, 3.6.1.31 | HIS4 | -
r_0909: phosphoribosyl-AMP cyclohydrolase | 1-(5-phosphoribosyl)-5'-AMP + H2O -> 1-(5-phospho-D-ribosyl)-5-[(5-phospho-D-ribosylamino)methylideneamino]imidazole-4-carboxamide | cytoplasm | 1.1.1.23, 3.5.4.19, 3.6.1.31 | HIS4 | 7049842
r_0007: 1-(5-phosphoribosyl)-5-[(5-phosphoribosylamino)methylideneamino)imidazole-4-carboxamide isomerase | 1-(5-phospho-D-ribosyl)-5-[(5-phospho-D-ribosylamino)methylideneamino]imidazole-4-carboxamide -> 5-[(5-phospho-1-deoxy-D-ribulos-1-ylamino)methylideneamino]-1-(5-phospho-D-ribosyl)imidazole-4-carboxamide | cytoplasm | 5.3.1.16 | HIS6 | -
r_0563: Imidazole-glycerol-3-phosphate synthase | 5-[(5-phospho-1-deoxy-D-ribulos-1-ylamino)methylideneamino]-1-(5-phospho-D-ribosyl)imidazole-4-carboxamide + L-glutamine -> AICAR + D-erythro-1-(imidazol-4-yl)glycerol 3-phosphate + H+ + L-glutamate | cytoplasm | 2.4.2.-, 4.1.3.- | HIS7 | -
r_0564: imidazoleglycerol-phosphate dehydratase | D-erythro-1-(imidazol-4-yl)glycerol 3-phosphate -> 3-(imidazol-4-yl)-2-oxopropyl dihydrogen phosphate + H2O | cytoplasm | 4.2.1.19 | HIS3 | -
r_0538: histidinol-phosphate transaminase | 3-(imidazol-4-yl)-2-oxopropyl dihydrogen phosphate + L-glutamate -> 2-oxoglutarate + L-histidinol phosphate | cytoplasm | 2.6.1.9 | HIS5 | -
r_0537: histidinol-phosphatase | H2O + L-histidinol phosphate -> L-histidinol + phosphate | cytoplasm | 3.1.3.15 | HIS2 | -
r_0536: histidinol dehydrogenase | H2O + L-histidinol + 2 NAD -> 3 H+ + L-histidine + 2 NADH | cytoplasm | 1.1.1.23, 3.5.4.19, 3.6.1.31 | HIS4 | -
r_4042: raffinose invertase | H2O + raffinose -> D-fructose + melibiose | extracellular | - | - | 4967422
r_4299: Imidazole acetaldehyde:NAD+ oxidoreductase | H2O + NAD + Imidazole-4-acetaldehyde <-> 2 H+ + NADH + Imidazole-4-acetate | cytoplasm | 1.2.1.3 | HFD1 | -